reduced_model_S41 (LewisLabUCSD/iCHO3K): CHOLESTEROL METABOLISM
Organism: an organism or community that the file does not name
190 reactions and 34 genes.

1. C-4 sterol methyl oxidase (4,4-dimethylzymosterol) (C4STMO1r)
   3 o2 + 3 H+ + 3 NADPH + 4 4 dimethylzymosterol c29h48o -> 4 h2o + 3 NADP+ + 4 methylzymosterol intermediate 1 c29h46o3  (endoplasmic reticulum)
   Genes: Msmo1 or Faxdc2

2. C-3 sterol dehydrogenase (4-methylzymosterol) (C3STDH1Pr)
   NADP+ + 4 methylzymosterol intermediate 1 c29h46o3 <-> co2 + H+ + NADPH + 4 methylzymosterol intermediate 2 c28h44o  (endoplasmic reticulum)
   Genes: Nsdhl or LOC100768776

3. C-4 methyl sterol oxidase (C4STMO2Pr)
   o2 + NADP+ + 4 methylzymosterol intermediate 2 c28h44o -> co2 + H+ + NADPH + 5alpha-Cholesta-8,24-dien-3-one  (endoplasmic reticulum)
   Genes: Nsdhl

4. C-3 sterol keto reductase (zymosterol) (C3STKR2r)
   H+ + NADPH + 5alpha-Cholesta-8,24-dien-3-one -> NADP+ + zymosterol c27h44o  (endoplasmic reticulum)
   Genes: Hsd17b7

5. 24-dehydrocholesterol reductase [Precursor] (DHCR241r)
   zymosterol c27h44o + FADH2 -> FAD + 5alpha-cholest-8-en-3beta-ol  (endoplasmic reticulum)
   Genes: Dhcr24

6. 3-beta-hydroxysteroid-delta(8),delta(7)-isomerase (EBP2r), EC 5.3.3.5
   5alpha-cholest-8-en-3beta-ol <-> 5alpha-cholest-7-en-3beta-ol  (endoplasmic reticulum)
   Genes: Ebp

7. Lathosterol oxidase (LSTO2r), EC 1.14.21.6
   o2 + H+ + NADPH + 5alpha-cholest-7-en-3beta-ol -> 2 h2o + NADP+ + cholesta-5,7-dien-3beta-ol  (endoplasmic reticulum)
   Genes: Sc5d or Cyp7a1

8. 7-dehydrocholesterol reductase (DHCR72r), EC 1.3.1.21
   H+ + NADPH + cholesta-5,7-dien-3beta-ol -> NADP+ + chsterol c  (endoplasmic reticulum)
   Genes: Dhcr7

9. Acyl Coenzyme A:Cholesterol O-Acyltransferase (HMR_3625)
   chsterol c + lauroyl coenzyme a -> CoA + cholest-5-en-3beta-yl dodecanoate  (endoplasmic reticulum)
   Genes: Soat1 or Soat2

10. Steryl-Ester Acylhydrolase (HMR_3684)
   h2o + cholest-5-en-3beta-yl dodecanoate -> H+ + chsterol c + dodecanoic acid  (endoplasmic reticulum)
   Genes: Lipa or Cel

11. Acyl Coenzyme A:Cholesterol O-Acyltransferase (HMR_3626)
   chsterol c + tridecanoyl coenzyme a -> CoA + cholesterol-ester-tridec  (endoplasmic reticulum)
   Genes: Soat1 or Soat2

12. Steryl-Ester Acylhydrolase (HMR_3685)
   h2o + cholesterol-ester-tridec -> H+ + chsterol c + tridecanoic acid  (endoplasmic reticulum)
   Genes: Lipa or Cel

13. Acyl Coenzyme A:Cholesterol O-Acyltransferase (HMR_3627)
   chsterol c + myristoyl coenzyme a -> CoA + cholest-5-en-3beta-yl tetradecanoate  (endoplasmic reticulum)
   Genes: Soat1 or Soat2

14. Steryl-Ester Acylhydrolase (HMR_3686)
   h2o + cholest-5-en-3beta-yl tetradecanoate -> H+ + chsterol c + tetradecanoic acid  (endoplasmic reticulum)
   Genes: Lipa or Cel

15. Acyl Coenzyme A:Cholesterol O-Acyltransferase (HMR_3628)
   chsterol c + 9e-tetradecenoyl coenzyme a -> CoA + cholest-5-en-3b-yl (9z-tetradecenoate)  (endoplasmic reticulum)
   Genes: Soat1 or Soat2

16. Steryl-Ester Acylhydrolase (HMR_3687)
   h2o + cholest-5-en-3b-yl (9z-tetradecenoate) -> H+ + chsterol c + 9e-tetradecenoic acid (n-c14:1)  (endoplasmic reticulum)
   Genes: Lipa or Cel

17. Acyl Coenzyme A:Cholesterol O-Acyltransferase (HMR_3629)
   chsterol c + cis-7-tetradecenoyl-CoA -> CoA + cholesterol-ester-7-tetrade  (endoplasmic reticulum)
   Genes: Soat1 or Soat2

18. Steryl-Ester Acylhydrolase (HMR_3688)
   h2o + cholesterol-ester-7-tetrade -> H+ + chsterol c + 7z-tetradecenoic acid  (endoplasmic reticulum)
   Genes: Lipa or Cel

19. Acyl Coenzyme A:Cholesterol O-Acyltransferase (HMR_3630)
   chsterol c + (5Z)-tetradecenoyl-CoA(4-) -> CoA + cholesterol-ester-5-tetra  (endoplasmic reticulum)
   Genes: Soat1 or Soat2

20. Steryl-Ester Acylhydrolase (HMR_3689)
   h2o + cholesterol-ester-5-tetra -> H+ + chsterol c + 5z-tetradecenoic acid  (endoplasmic reticulum)
   Genes: Lipa or Cel

21. Acyl Coenzyme A:Cholesterol O-Acyltransferase (HMR_3631)
   chsterol c + pentadecanoyl coenzyme a -> CoA + cholest-5-en-3b-yl (pentadecanoate)  (endoplasmic reticulum)
   Genes: Soat1 or Soat2

22. Steryl-Ester Acylhydrolase (HMR_3690)
   h2o + cholest-5-en-3b-yl (pentadecanoate) -> H+ + chsterol c + pentadecanoic acid  (endoplasmic reticulum)
   Genes: Lipa or Cel

23. Acyl Coenzyme A:Cholesterol O-Acyltransferase (HMR_3633)
   chsterol c + 7z-hexadecenoyl coenzyme a -> CoA + cholesterol-ester-7-hexa  (endoplasmic reticulum)
   Genes: Soat1 or Soat2

24. Steryl-Ester Acylhydrolase (HMR_3692)
   h2o + cholesterol-ester-7-hexa -> H+ + chsterol c + 7z-hexadecenoic acid  (endoplasmic reticulum)
   Genes: Lipa or Cel

25. Acyl Coenzyme A:Cholesterol O-Acyltransferase (HMR_3635)
   chsterol c + heptadecanoyl coenzyme a -> CoA + cholest-5-en-3b-yl (heptadecanoate)  (endoplasmic reticulum)
   Genes: Soat1 or Soat2

26. Steryl-Ester Acylhydrolase (HMR_3694)
   h2o + cholest-5-en-3b-yl (heptadecanoate) -> H+ + chsterol c + margaric acid  (endoplasmic reticulum)
   Genes: Lipa or Cel

27. Acyl Coenzyme A:Cholesterol O-Acyltransferase (HMR_3636)
   chsterol c + 10z-heptadecenoyl coenzyme a -> CoA + cholest-5-en-3b-yl (9z-heptadecenoate)  (endoplasmic reticulum)
   Genes: Soat1 or Soat2

28. Steryl-Ester Acylhydrolase (HMR_3695)
   h2o + cholest-5-en-3b-yl (9z-heptadecenoate) -> H+ + chsterol c + 10z-heptadecenoic acid  (endoplasmic reticulum)
   Genes: Lipa or Cel

29. Acyl Coenzyme A:Cholesterol O-Acyltransferase (HMR_3637)
   chsterol c + 9z-heptadecenoyl coenzyme a -> CoA + cholesterol-ester-9-heptade  (endoplasmic reticulum)
   Genes: Soat1 or Soat2

30. Steryl-Ester Acylhydrolase (HMR_3696)
   h2o + cholesterol-ester-9-heptade -> H+ + chsterol c + 9z-heptadecenoic acid  (endoplasmic reticulum)
   Genes: Lipa or Cel

31. Acyl Coenzyme A:Cholesterol O-Acyltransferase (HMR_3639)
   chsterol c + 13z-octadecenoyl coenzyme a -> CoA + cholesterol-ester-13-octade  (endoplasmic reticulum)
   Genes: Soat1 or Soat2

32. Steryl-Ester Acylhydrolase (HMR_3698)
   h2o + cholesterol-ester-13-octade -> H+ + chsterol c + 13z-octadecenoic acid  (endoplasmic reticulum)
   Genes: Lipa or Cel

33. Acyl Coenzyme A:Cholesterol O-Acyltransferase (HMR_3640)
   chsterol c + cis-vaccenoyl CoA -> CoA + cholesterol-ester-cis-vac  (endoplasmic reticulum)
   Genes: Soat1 or Soat2

34. Steryl-Ester Acylhydrolase (HMR_3699)
   h2o + cholesterol-ester-cis-vac -> H+ + chsterol c + vaccenic acid  (endoplasmic reticulum)
   Genes: Lipa or Cel

35. Acyl Coenzyme A:Cholesterol O-Acyltransferase (HMR_3642)
   chsterol c + 9e-octadecenoic acid -> CoA + cholesterol-ester-9-octa  (endoplasmic reticulum)
   Genes: Soat1 or Soat2

36. Steryl-Ester Acylhydrolase (HMR_3701)
   h2o + cholesterol-ester-9-octa -> H+ + chsterol c + elaidic acid  (endoplasmic reticulum)
   Genes: Lipa or Cel

37. Acyl Coenzyme A:Cholesterol O-Acyltransferase (HMR_3644)
   chsterol c + 6Z,9Z-octadecadienoyl-CoA -> CoA + cholesterol-ester-6,9-octa  (endoplasmic reticulum)
   Genes: Soat1 or Soat2

38. Steryl-Ester Acylhydrolase (HMR_3703)
   h2o + cholesterol-ester-6,9-octa -> H+ + chsterol c + linoelaidic acid (all trans c18:2)  (endoplasmic reticulum)
   Genes: Lipa or Cel

39. Acyl Coenzyme A:Cholesterol O-Acyltransferase (HMR_3645)
   chsterol c + nonadecanoyl coenzyme a -> CoA + cholest-5-en-3beta-yl nonadecanoate  (endoplasmic reticulum)
   Genes: Soat1 or Soat2

40. Steryl-Ester Acylhydrolase (HMR_3704)
   h2o + cholest-5-en-3beta-yl nonadecanoate -> H+ + chsterol c + nonadecanoic acid  (endoplasmic reticulum)
   Genes: Lipa or Cel

41. Acyl Coenzyme A:Cholesterol O-Acyltransferase (HMR_3646)
   chsterol c + arachidyl coenzyme a -> CoA + cholest-5-en-3beta-yl eicosanoate  (endoplasmic reticulum)
   Genes: Soat1 or Soat2

42. Steryl-Ester Acylhydrolase (HMR_3705)
   h2o + cholest-5-en-3beta-yl eicosanoate -> H+ + chsterol c + arachidic acid  (endoplasmic reticulum)
   Genes: Lipa or Cel

43. Acyl Coenzyme A:Cholesterol O-Acyltransferase (HMR_3647)
   chsterol c + 13z-eicosenoyl coenzyme a -> CoA + cholesterol-ester-13-eicose  (endoplasmic reticulum)
   Genes: Soat1 or Soat2

44. Steryl-Ester Acylhydrolase (HMR_3706)
   h2o + cholesterol-ester-13-eicose -> H+ + chsterol c + 13z-eicosenoic acid  (endoplasmic reticulum)
   Genes: Lipa or Cel

45. Acyl Coenzyme A:Cholesterol O-Acyltransferase (HMR_3648)
   chsterol c + 11-cis-eicosenoyl-coa -> CoA + cholest-5-en-3beta-yl (11z-eicosenoate)  (endoplasmic reticulum)
   Genes: Soat1 or Soat2

46. Steryl-Ester Acylhydrolase (HMR_3707)
   h2o + cholest-5-en-3beta-yl (11z-eicosenoate) -> H+ + chsterol c + 11-cis-eicosenoate  (endoplasmic reticulum)
   Genes: Lipa or Cel

47. Acyl Coenzyme A:Cholesterol O-Acyltransferase (HMR_3649)
   chsterol c + 9z-eicosenoyl coenzyme a -> CoA + cholesterol-ester-9-eicose  (endoplasmic reticulum)
   Genes: Soat1 or Soat2

48. Steryl-Ester Acylhydrolase (HMR_3708)
   h2o + cholesterol-ester-9-eicose -> H+ + chsterol c + 9z-eicosenoic acid  (endoplasmic reticulum)
   Genes: Lipa or Cel

49. Acyl Coenzyme A:Cholesterol O-Acyltransferase (HMR_3650)
   chsterol c + 8z,11z-eicosadienoyl coenzyme a -> CoA + cholesterol-ester-8,11-eico  (endoplasmic reticulum)
   Genes: Soat1 or Soat2

50. Steryl-Ester Acylhydrolase (HMR_3709)
   h2o + cholesterol-ester-8,11-eico -> H+ + chsterol c + 8z,11z-eicosadienoic acid  (endoplasmic reticulum)
   Genes: Lipa or Cel

51. Acyl Coenzyme A:Cholesterol O-Acyltransferase (HMR_3651)
   chsterol c + 5z,8z,11z-eicosatrienoyl coenzyme a -> CoA + cholesterol-ester-5,8,11-eico  (endoplasmic reticulum)
   Genes: Soat1 or Soat2

52. Steryl-Ester Acylhydrolase (HMR_3710)
   h2o + cholesterol-ester-5,8,11-eico -> chsterol c + 5z,8z,11z-eicosatrienoic acid  (endoplasmic reticulum)
   Genes: Lipa or Cel

53. Acyl Coenzyme A:Cholesterol O-Acyltransferase (HMR_3652)
   chsterol c + heneicosanoyl coenzyme a -> CoA + cholesterol-ester-heneico  (endoplasmic reticulum)
   Genes: Soat1 or Soat2

54. Steryl-Ester Acylhydrolase (HMR_3711)
   h2o + cholesterol-ester-heneico -> H+ + chsterol c + heneicosanoic acid  (endoplasmic reticulum)
   Genes: Lipa or Cel

55. Acyl Coenzyme A:Cholesterol O-Acyltransferase (HMR_3653)
   chsterol c + docosanoyl coenzyme a -> CoA + cholest-5-en-3beta-yl docosanoate  (endoplasmic reticulum)
   Genes: Soat1 or Soat2

56. Steryl-Ester Acylhydrolase (HMR_3712)
   h2o + cholest-5-en-3beta-yl docosanoate -> H+ + chsterol c + docosanoic acid  (endoplasmic reticulum)
   Genes: Lipa or Cel

57. Acyl Coenzyme A:Cholesterol O-Acyltransferase (HMR_3654)
   chsterol c + Docosenoyl-CoA -> CoA + cholest-5-en-3b-yl (13z-docosenoate)  (endoplasmic reticulum)
   Genes: Soat1 or Soat2

58. Steryl-Ester Acylhydrolase (HMR_3713)
   h2o + cholest-5-en-3b-yl (13z-docosenoate) -> H+ + chsterol c + 13-docosenoate  (endoplasmic reticulum)
   Genes: Lipa or Cel

59. Acyl Coenzyme A:Cholesterol O-Acyltransferase (HMR_3655)
   chsterol c + 11z-docosenoyl coenzyme a -> CoA + cholesterol-ester-11-docose  (endoplasmic reticulum)
   Genes: Soat1 or Soat2

60. Steryl-Ester Acylhydrolase (HMR_3714)
   h2o + cholesterol-ester-11-docose -> H+ + chsterol c + 11z-docosenoic acid  (endoplasmic reticulum)
   Genes: Lipa or Cel

61. Acyl Coenzyme A:Cholesterol O-Acyltransferase (HMR_3656)
   chsterol c + tricosanoyl coenzyme a -> CoA + cholesterol-ester-trico  (endoplasmic reticulum)
   Genes: Soat1 or Soat2

62. Steryl-Ester Acylhydrolase (HMR_3715)
   h2o + cholesterol-ester-trico -> H+ + chsterol c + tricosanoic acid  (endoplasmic reticulum)
   Genes: Lipa or Cel

63. Acyl Coenzyme A:Cholesterol O-Acyltransferase (HMR_3657)
   chsterol c + Lignoceroyl coenzyme A -> CoA + cholesterol-ester-tetraco  (endoplasmic reticulum)
   Genes: Soat1 or Soat2

64. Steryl-Ester Acylhydrolase (HMR_3716)
   h2o + cholesterol-ester-tetraco -> H+ + chsterol c + lignocerate  (endoplasmic reticulum)
   Genes: Lipa or Cel

65. Acyl Coenzyme A:Cholesterol O-Acyltransferase (HMR_3658)
   chsterol c + nervonyl coenzyme a -> CoA + cholest-5-en-3beta-yl (15z-tetracosenoate)  (endoplasmic reticulum)
   Genes: Soat1 or Soat2

66. Steryl-Ester Acylhydrolase (HMR_3717)
   h2o + cholest-5-en-3beta-yl (15z-tetracosenoate) -> H+ + chsterol c + nervonic acid  (endoplasmic reticulum)
   Genes: Lipa or Cel

67. Acyl Coenzyme A:Cholesterol O-Acyltransferase (HMR_3659)
   chsterol c + hexacosanoyl coa n c260coa c47h82n7o17p3s -> CoA + cholesterol-ester-hexacosa  (endoplasmic reticulum)
   Genes: Soat1 or Soat2

68. Steryl-Ester Acylhydrolase (HMR_3718)
   h2o + cholesterol-ester-hexacosa -> H+ + chsterol c + Hexacosanoic acid  (endoplasmic reticulum)
   Genes: Lipa or Cel

69. Acyl Coenzyme A:Cholesterol O-Acyltransferase (HMR_3660)
   chsterol c + 17z-hexacosenoyl coenzyme a -> CoA + cholesterol-ester-hexecose  (endoplasmic reticulum)
   Genes: Soat1 or Soat2

70. Steryl-Ester Acylhydrolase (HMR_3719)
   h2o + cholesterol-ester-hexecose -> H+ + chsterol c + 17z-hexacosenoic acid  (endoplasmic reticulum)
   Genes: Lipa or Cel

71. Acyl Coenzyme A:Cholesterol O-Acyltransferase (HMR_3662)
   chsterol c + stearidonyl coenzyme a -> CoA + cholesterol-ester-6,9,12,15-octa  (endoplasmic reticulum)
   Genes: Soat1 or Soat2

72. Steryl-Ester Acylhydrolase (HMR_3721)
   h2o + cholesterol-ester-6,9,12,15-octa -> H+ + chsterol c + stearidonic acid c18:4, n-3  (endoplasmic reticulum)
   Genes: Lipa or Cel

73. Acyl Coenzyme A:Cholesterol O-Acyltransferase (HMR_3663)
   chsterol c + eicosatetranoyl coenzyme a -> CoA + cholesterol-ester-8,11,14,17-eico  (endoplasmic reticulum)
   Genes: Soat1 or Soat2

74. Steryl-Ester Acylhydrolase (HMR_3722)
   h2o + cholesterol-ester-8,11,14,17-eico -> H+ + chsterol c + omega-3-arachidonic acid  (endoplasmic reticulum)
   Genes: Lipa or Cel

75. Acyl Coenzyme A:Cholesterol O-Acyltransferase (HMR_3664)
   chsterol c + timnodonyl coenzyme a -> CoA + Cholest-5-En-3Beta-Yl (5Z,8Z,11Z,14Z,17Z-Eicosapentaenoate)  (endoplasmic reticulum)
   Genes: Soat1 or Soat2

76. Steryl-Ester Acylhydrolase (HMR_3723)
   h2o + Cholest-5-En-3Beta-Yl (5Z,8Z,11Z,14Z,17Z-Eicosapentaenoate) -> H+ + chsterol c + 5,8,11,14,17-eicosapentenoic acid  (endoplasmic reticulum)
   Genes: Lipa or Cel

77. Acyl Coenzyme A:Cholesterol O-Acyltransferase (HMR_3665)
   chsterol c + clupanodonyl coa -> CoA + cholest-5-en-3beta-yl (7z,10z,13z,16z,19z-docosapentaenoate)  (endoplasmic reticulum)
   Genes: Soat1 or Soat2

78. Steryl-Ester Acylhydrolase (HMR_3724)
   h2o + cholest-5-en-3beta-yl (7z,10z,13z,16z,19z-docosapentaenoate) -> H+ + chsterol c + docosapentaenoic acid  (endoplasmic reticulum)
   Genes: Lipa or Cel

79. Acyl Coenzyme A:Cholesterol O-Acyltransferase (HMR_3666)
   chsterol c + tetracosapentaenoyl coenzyme a, n-3 -> CoA + cholesterol-ester-9,12,15,18,21-tetra  (endoplasmic reticulum)
   Genes: Soat1 or Soat2

80. Steryl-Ester Acylhydrolase (HMR_3725)
   h2o + cholesterol-ester-9,12,15,18,21-tetra -> H+ + chsterol c + 9z,12z,15z,18z,21z-tetracosapentaenoic acid  (endoplasmic reticulum)
   Genes: Lipa or Cel

81. Acyl Coenzyme A:Cholesterol O-Acyltransferase (HMR_3667)
   chsterol c + tetracosahexaenoyl coenzyme a -> CoA + cholesterol-ester-6,9,12,15,18,21-tetra  (endoplasmic reticulum)
   Genes: Soat1 or Soat2

82. Steryl-Ester Acylhydrolase (HMR_3726)
   h2o + cholesterol-ester-6,9,12,15,18,21-tetra -> H+ + chsterol c + 6z,9z,12z,15z,18z,21z-tetracosahexaenoic acid  (endoplasmic reticulum)
   Genes: Lipa or Cel

83. Acyl Coenzyme A:Cholesterol O-Acyltransferase (HMR_3668)
   chsterol c + cervonyl coenzyme a -> CoA + Cholest-5-En-3Beta-Yl (4Z,7Z,10Z,13Z,16Z,19Z-Docosahexaenoate)  (endoplasmic reticulum)
   Genes: Soat1 or Soat2

84. Steryl-Ester Acylhydrolase (HMR_3727)
   h2o + Cholest-5-En-3Beta-Yl (4Z,7Z,10Z,13Z,16Z,19Z-Docosahexaenoate) -> H+ + chsterol c + cervonic acid, c22:6 n-3  (endoplasmic reticulum)
   Genes: Lipa or Cel

85. Acyl Coenzyme A:Cholesterol O-Acyltransferase (HMR_3669)
   chsterol c + 11z,14z,17z-eicosatrienoyl coenzyme a -> CoA + cholesterol-ester-11,14,17-eico  (endoplasmic reticulum)
   Genes: Soat1 or Soat2

86. Steryl-Ester Acylhydrolase (HMR_3728)
   h2o + cholesterol-ester-11,14,17-eico -> H+ + chsterol c + 11z,14z,17z-eicosatrienoic acid  (endoplasmic reticulum)
   Genes: Lipa or Cel

87. Acyl Coenzyme A:Cholesterol O-Acyltransferase (HMR_3670)
   chsterol c + 13z,16z,19z-docosatrienoyl coenzyme a -> CoA + cholesterol-ester-13,16,19-doco  (endoplasmic reticulum)
   Genes: Soat1 or Soat2

88. Steryl-Ester Acylhydrolase (HMR_3729)
   h2o + cholesterol-ester-13,16,19-doco -> H+ + chsterol c + 13z,16z,19z-docosatrienoic acid  (endoplasmic reticulum)
   Genes: Lipa or Cel

89. Acyl Coenzyme A:Cholesterol O-Acyltransferase (HMR_3675)
   chsterol c + dihomo-gamma-linolenyl coenzyme a -> CoA + cholest-5-en-3beta-yl (8z,11z,14z-eicosatrienoate)  (endoplasmic reticulum)
   Genes: Soat1 or Soat2

90. Steryl-Ester Acylhydrolase (HMR_3734)
   h2o + cholest-5-en-3beta-yl (8z,11z,14z-eicosatrienoate) -> H+ + chsterol c + dihomo-gamma-linolenic acid (n-6)  (endoplasmic reticulum)
   Genes: Lipa or Cel

91. Acyl Coenzyme A:Cholesterol O-Acyltransferase (HMR_3677)
   chsterol c + adrenyl coenzyme a -> CoA + cholest-5-en-3beta-yl (7z,10z,13z,16z-docosatetraenoate)  (endoplasmic reticulum)
   Genes: Soat1 or Soat2

92. Steryl-Ester Acylhydrolase (HMR_3736)
   h2o + cholest-5-en-3beta-yl (7z,10z,13z,16z-docosatetraenoate) -> H+ + chsterol c + adrenic acid  (endoplasmic reticulum)
   Genes: Lipa or Cel

93. Acyl Coenzyme A:Cholesterol O-Acyltransferase (HMR_3678)
   chsterol c + tetracosatetraenoyl coenzyme a -> CoA + cholesterol-ester-9,12,15,18-tetraco  (endoplasmic reticulum)
   Genes: Soat1 or Soat2

94. Steryl-Ester Acylhydrolase (HMR_3737)
   h2o + cholesterol-ester-9,12,15,18-tetraco -> H+ + chsterol c + 9z,12z,15z,18z-tetracosatetraenoic acid  (endoplasmic reticulum)
   Genes: Lipa or Cel

95. Acyl Coenzyme A:Cholesterol O-Acyltransferase (HMR_3679)
   chsterol c + tetracosapentaenoyl coenzyme a, n-6 -> CoA + cholesterol-ester-6,9,12,15,18-tetraco  (endoplasmic reticulum)
   Genes: Soat1 or Soat2

96. Steryl-Ester Acylhydrolase (HMR_3738)
   h2o + cholesterol-ester-6,9,12,15,18-tetraco -> H+ + chsterol c + 6z,9z,12z,15z,18z-tetracosapentaenoic acid  (endoplasmic reticulum)
   Genes: Lipa or Cel

97. Acyl Coenzyme A:Cholesterol O-Acyltransferase (HMR_3680)
   chsterol c + docosa-4,7,10,13,16-pentaenoyl coenzyme a -> CoA + cholesterol-ester-4,7,10,13,16-docosa  (endoplasmic reticulum)
   Genes: Soat1 or Soat2

98. Steryl-Ester Acylhydrolase (HMR_3739)
   h2o + cholesterol-ester-4,7,10,13,16-docosa -> H+ + chsterol c + (4z,7z,10z,13z,16z)-docosa-4,7,10,13,16-pentaenoic acid  (endoplasmic reticulum)
   Genes: Lipa or Cel

99. Acyl Coenzyme A:Cholesterol O-Acyltransferase (HMR_3681)
   chsterol c + (11z,14z)-icosadienoyl coenzyme a -> CoA + cholest-5-en-3beta-yl (11z,14z-eicosadienoate)  (endoplasmic reticulum)
   Genes: Soat1 or Soat2

100. Steryl-Ester Acylhydrolase (HMR_3740)
   h2o + cholest-5-en-3beta-yl (11z,14z-eicosadienoate) -> H+ + chsterol c + 11z,14z-eicosadienoic acid  (endoplasmic reticulum)
   Genes: Lipa or Cel

101. Acyl Coenzyme A:Cholesterol O-Acyltransferase (HMR_3682)
   chsterol c + 13z,16z-docosadienoyl coenzyme a -> CoA + cholest-5-en-3beta-yl (13z,16z-docosadienoate)  (endoplasmic reticulum)
   Genes: Soat1 or Soat2

102. Steryl-Ester Acylhydrolase (HMR_3741)
   h2o + cholest-5-en-3beta-yl (13z,16z-docosadienoate) -> H+ + chsterol c + 13z,16z-docosadienoic acid  (endoplasmic reticulum)
   Genes: Lipa or Cel

103. lanosterol D24-reductase Biosynthesis of steroids EC:1.3.1.72 (r0783)
   NADP+ + 5alpha-cholest-7-en-3beta-ol <-> H+ + NADPH + 5alpha-cholesta-7,24-dien-3beta-ol  (endoplasmic reticulum)
   Genes: Dhcr24

104. 24-dehydrocholesterol reductase [Precursor] (DHCR242r)
   FADH2 + 5alpha-cholesta-7,24-dien-3beta-ol -> FAD + 5alpha-cholest-7-en-3beta-ol  (endoplasmic reticulum)
   Genes: Dhcr24 or Cyp7a1

105. 5Alpha-Cholest-7-En-3Beta-Ol Delta7-Delta8-Isomerase (r1381)
   5alpha-cholest-7-en-3beta-ol <-> 5alpha-cholest-8-en-3beta-ol  (endoplasmic reticulum)
   Genes: Ebp

106. 24-dehydrocholesterol reductase (NADPH) (r1380), EC 1.3.1.72
   H+ + NADPH + zymosterol c27h44o <-> NADP+ + 5alpha-cholest-8-en-3beta-ol  (endoplasmic reticulum)
   Genes: Dhcr24

107. Lathosterol oxidase (LSTO1r)
   o2 + H+ + NADPH + 5alpha-cholesta-7,24-dien-3beta-ol -> 2 h2o + NADP+ + 7-dehydrodesmosterol  (endoplasmic reticulum)
   Genes: Sc5d

108. 7-dehydrocholesterol reductase (DHCR71r), EC 1.3.1.21
   H+ + NADPH + 7-dehydrodesmosterol -> NADP+ + desmosterol; 3beta-cholesta-5,24-dien-3-ol  (endoplasmic reticulum)
   Genes: Dhcr7

109. 24-dehydrocholesterol reductase [Precursor] (DHCR243r)
   FADH2 + desmosterol; 3beta-cholesta-5,24-dien-3-ol -> FAD + chsterol c  (endoplasmic reticulum)
   Genes: Dhcr24

110. 3-beta-hydroxysteroid-delta(8),delta(7)-isomerase (EBP1r), EC 5.3.3.5
   zymosterol c27h44o -> 5alpha-cholesta-7,24-dien-3beta-ol  (endoplasmic reticulum)
   Genes: Ebp

111. C-4 methyl sterol oxidase (C4STMO2r)
   o2 + NAD+ + 4 methylzymosterol intermediate 2 c28h44o -> co2 + H+ + NADH + 5alpha-Cholesta-8,24-dien-3-one  (endoplasmic reticulum)
   Genes: Msmo1 or Nsdhl or Faxdc2

112. C-3 sterol dehydrogenase (4-methylzymosterol) (C3STDH1r), EC 5.3.3.1
   NAD+ + 4 methylzymosterol intermediate 1 c29h46o3 -> co2 + H+ + NADH + 4 methylzymosterol intermediate 2 c28h44o  (endoplasmic reticulum)
   Genes: Nsdhl or LOC100768776

113. Dimethylallyltranstransferase (DMATT), EC 2.5.1.1
   dimethylallyl diphosphate + isopentenyl diphosphate -> diphosphate + geranyl diphosphate  (cytosol)
   Genes: Ggps1

114. GAUGE-R02003
   isopentenyl diphosphate [cytosol] + geranyl diphosphate [cytosol] <-> diphosphate [mitochondrion] + farnesyl diphosphate [cytosol]
   Genes: Fdps or Ggps1

115. Farnesyl-Diphosphate:Farnesyl-Diphosphate Farnesyltransferase (HMR_1465)
   diphosphate + presqualene diphosphate <-> 2 farnesyl diphosphate  (cytosol)
   Genes: Fdft1

116. RE3372 (RE3372C)
   dimethylallyl diphosphate + farnesyl diphosphate <-> diphosphate + trans,trans,cis-geranyl-geranyl-pp  (cytosol)

117. farnesyltranstransferase (FRTT), EC 2.5.1.29
   isopentenyl diphosphate + farnesyl diphosphate -> diphosphate + trans,trans,cis-geranyl-geranyl-pp  (cytosol)
   Genes: Ggps1

118. Geranyltranstransferase (GRTT), EC 2.5.1.10
   isopentenyl diphosphate + geranyl diphosphate -> diphosphate + farnesyl diphosphate  (cytosol)
   Genes: Ggps1

119. Hydroxymethylglutaryl CoA reductase (ir) (HMGCOARx), EC 1.1.1.34
   2 H+ + 2 NADPH + hydroxymethylglutaryl coa c27h39n7o20p3s -> CoA + 2 NADP+ + (r)-mevalonate; 3,5-dihydroxy-3-methylvaleric acid  (peroxisome)
   Genes: Hmgcr

120. mevalonate kinase (atp) (MEVK1x), EC 2.7.1.36
   atp c10h12n5o13p3 + (r)-mevalonate; 3,5-dihydroxy-3-methylvaleric acid -> H+ + adp c10h12n5o10p2 + r 5 phosphomevalonate c6h10o7p  (peroxisome)
   Genes: Mvk

121. phosphomevalonate kinase (PMEVKx), EC 2.7.4.2
   atp c10h12n5o13p3 + r 5 phosphomevalonate c6h10o7p -> r 5 diphosphomevalonate c6h10o10p2 + adp c10h12n5o10p2  (peroxisome)
   Genes: Pmvk

122. diphosphomevalonate decarboxylase (DPMVDx), EC 4.1.1.33
   r 5 diphosphomevalonate c6h10o10p2 + atp c10h12n5o13p3 -> co2 + isopentenyl diphosphate + adp c10h12n5o10p2 + phosphate  (peroxisome)
   Genes: Mvd

123. dimethylallyltranstransferase (DMATTx), EC 2.5.1.1
   dimethylallyl diphosphate + isopentenyl diphosphate -> geranyl diphosphate + diphosphate  (peroxisome)
   Genes: Fdps

124. geranyltranstransferase (GRTTx), EC 2.5.1.10
   isopentenyl diphosphate + geranyl diphosphate -> diphosphate + farnesyl diphosphate  (peroxisome)
   Genes: Fdps

125. isopentenyl-diphosphate D-isomerase (IPDDIx), EC 5.3.3.2
   isopentenyl diphosphate <-> dimethylallyl diphosphate  (peroxisome)
   Genes: Idi1 or Idi2

126. Hydroxymethylglutaryl CoA synthase (ir) (HMGCOASi)
   h2o + acetyl-coa + acetoacetyl-coa -> H+ + CoA + hydroxymethylglutaryl coa c27h39n7o20p3s  (cytosol)
   Genes: Hmgcs1

127. (R)-Mevalonate:NADP+ Oxidoreductase (Coa Acylating) (r0488)
   2 NADP+ + CoA + (r)-mevalonate; 3,5-dihydroxy-3-methylvaleric acid <-> 2 H+ + 2 NADPH + hydroxymethylglutaryl coa c27h39n7o20p3s  (cytosol)
   Genes: Hmgcr

128. hydroxymethylglutaryl-CoA lyase (HMGLx), EC 4.1.3.4
   hydroxymethylglutaryl coa c27h39n7o20p3s -> acetyl-coa + acetoacetate  (peroxisome)
   Genes: Hmgcl

129. acetyl-CoA C-acetyltransferase, mitochondrial (ACACT1x), EC 2.3.1.9
   2 acetyl-coa -> CoA + acetoacetyl-coa  (peroxisome)
   Genes: Acat1

130. (S)-3-Hydroxy-3-methylglutaryl-CoA acetoacetyl-CoA-lyase (CoA-acetylating) Synthesis and degradation of ketone bodies / Valine, leucine and isoleucine degradation / Butanoate metabolism EC:2.3.3.10 (r0463)
   H+ + CoA + hydroxymethylglutaryl coa c27h39n7o20p3s <-> h2o + acetyl-coa + acetoacetyl-coa  (peroxisome)
   Genes: Hmgcs1

131. Presqualene-Diphosphate Diphosphate-Lyase (Reducing, Squalene-Forming) (HMR_1467)
   H+ + NADPH + presqualene diphosphate -> diphosphate + NADP+ + squalene  (cytosol)
   Genes: Fdft1

132. Squalene, NADPH:Oxygen Oxidoreductase (2, 3-Epoxidizing) (HMR_1470)
   H+ + o2 + NADPH + squalene -> h2o + NADP+ + squalene 2,3-epoxide  (cytosol)
   Genes: Sqle

133. (S)-2, 3-Epoxysqualene Mutase (Cyclizing, Lanosterol-Forming) (HMR_1473)
   squalene 2,3-epoxide -> lanosterol  (cytosol)
   Genes: Lss

134. Sterol 14Alpha-Demethylase (HMR_1477)
   H+ + o2 + NADPH + lanosterol -> h2o + NADP+ + 4,4-dimethyl-14alpha-hydroxymethyl-5alpha-cholesta-8,24-dien-3beta-ol  (cytosol)
   Genes: LOC100762189

135. Sterol 14Alpha-Demethylase (HMR_1478)
   H+ + o2 + NADPH + 4,4-dimethyl-14alpha-hydroxymethyl-5alpha-cholesta-8,24-dien-3beta-ol -> 2 h2o + NADP+ + 4,4-dimethyl-14alpha-formyl-5alpha-cholesta-8,24-dien-3beta-ol  (cytosol)
   Genes: LOC100762189

136. Sterol 14Alpha-Demethylase (HMR_1479)
   o2 + NADPH + 4,4-dimethyl-14alpha-formyl-5alpha-cholesta-8,24-dien-3beta-ol -> h2o + formate + NADP+ + 4,4-dimethyl-5alpha-cholesta-8,14,24-trien-3beta-ol  (cytosol)
   Genes: LOC100762189

137. 4, 4-Dimethyl-5A-Cholesta-8, 24-Dien-3B-Ol:NADP+ D14-Oxidoreductase (HMR_1484)
   H+ + NADPH + 4,4-dimethyl-5alpha-cholesta-8,14,24-trien-3beta-ol -> NADP+ + 14-demethyllanosterol  (cytosol)
   Genes: Lbr or Tm7sf2

138. Methylsterol Monooxygenase (HMR_1490)
   H+ + o2 + NADPH + 14-demethyllanosterol -> h2o + NADP+ + 4'-hydroxymethyl-4'-methyl-5'-cholesta-8,24-dien-3'-ol  (cytosol)
   Genes: Msmo1 or Faxdc2

139. Methylsterol Monooxygenase (HMR_1493)
   H+ + o2 + NADPH + 4'-hydroxymethyl-4'-methyl-5'-cholesta-8,24-dien-3'-ol -> 2 h2o + NADP+ + 4'-formyl-4'-methyl-5'-cholesta-8,24-dien-3'-ol  (cytosol)
   Genes: Msmo1 or Faxdc2

140. Methylsterol Monooxygenase (HMR_1494)
   H+ + o2 + NADPH + 4'-formyl-4'-methyl-5'-cholesta-8,24-dien-3'-ol -> h2o + NADP+ + 4alpha-methylzymosterol-4-carboxylate  (cytosol)
   Genes: Msmo1 or Faxdc2

141. 3Beta-Hydroxysteroid-4Alpha-Carboxylate 3-Dehydrogenase (Decarboxylating) (HMR_1495)
   NADP+ + 4alpha-methylzymosterol-4-carboxylate -> H+ + co2 + NADPH + 3-keto-4-methylzymosterol  (cytosol)
   Genes: Nsdhl

142. 3Beta-Hydroxysteroid 3-Dehydrogenase (HMR_1500)
   H+ + NADPH + 3-keto-4-methylzymosterol <-> NADP+ + 4alpha-methylzymosterol  (cytosol)
   Genes: Hsd17b7

143. Methylsterol Monooxygenase (HMR_1502)
   H+ + o2 + NADPH + 4alpha-methylzymosterol -> h2o + NADP+ + 4'-hydroxymethyl-5'-cholesta-8,24-dien-3'-ol  (cytosol)
   Genes: Msmo1 or Faxdc2

144. Methylsterol Monooxygenase (HMR_1503)
   H+ + o2 + NADPH + 4'-hydroxymethyl-5'-cholesta-8,24-dien-3'-ol -> 2 h2o + NADP+ + 4'-formyl-5'-cholesta-8,24-dien-3'-ol  (cytosol)
   Genes: Msmo1 or Faxdc2

145. Methylsterol Monooxygenase (HMR_1504)
   H+ + o2 + NADPH + 4'-formyl-5'-cholesta-8,24-dien-3'-ol -> h2o + NADP+ + 4'-carboxy-5'-cholesta-8,24-dien-3'-ol  (cytosol)
   Genes: Msmo1 or Faxdc2

146. 3Beta-Hydroxysteroid-4Alpha-Carboxylate 3-Dehydrogenase (Decarboxylating) (HMR_1505)
   NADP+ + 4'-carboxy-5'-cholesta-8,24-dien-3'-ol -> H+ + co2 + NADPH + 5alpha-Cholesta-8,24-dien-3-one  (cytosol)
   Genes: Nsdhl

147. 3Beta-Hydroxysteroid 3-Dehydrogenase (HMR_1509)
   H+ + NADPH + 5alpha-Cholesta-8,24-dien-3-one -> NADP+ + zymosterol c27h44o  (cytosol)
   Genes: Hsd17b7

148. Cholestenol Delta-Isomerase (HMR_1512)
   zymosterol c27h44o -> 5alpha-cholesta-7,24-dien-3beta-ol  (cytosol)
   Genes: Ebp

149. HMR 1516 (HMR_1516)
   H+ + o2 + NADPH + 5alpha-cholesta-7,24-dien-3beta-ol -> 2 h2o + NADP+ + 7-dehydrodesmosterol  (cytosol)
   Genes: Sc5d

150. GapFill-R07507
   H+ + NADPH + 7-dehydrodesmosterol <-> NADP+ + cholesta-5,7-dien-3beta-ol  (cytosol)
   Genes: Dhcr24

151. GapFill-R07215 (HMR_1558)
   H+ + o2 + NADPH + 5alpha-cholest-7-en-3beta-ol <-> 2 h2o + NADP+ + cholesta-5,7-dien-3beta-ol  (cytosol)
   Genes: Sc5d

152. Cholesterol:NADP+ Delta7-Oxidoreductase (HMR_1565)
   H+ + NADPH + cholesta-5,7-dien-3beta-ol -> NADP+ + chsterol c  (cytosol)
   Genes: Dhcr7

153. esterification of cholesterol to cholesterol ester within enterocytes (CHOLESACATc)
   chsterol c + rtotalcoa c -> CoA + cholesterol ester  (cytosol)
   Genes: Soat1 or Soat2

154. sterol O-acyltransferase (acyl-Coenzyme A: cholesterol acyltransferase) 1 (SOAT11)
   chsterol c + R group 1 Coenzyme A -> CoA + cholesterol ester  (cytosol)
   Genes: Soat1 or Soat2

155. sterol O-acyltransferase (acyl-Coenzyme A: cholesterol acyltransferase) 1 (SOAT12)
   chsterol c + r group 2 coenzyme a -> CoA + cholesterol ester  (cytosol)
   Genes: Soat1 or Soat2

156. RE2410 (RE2410C), EC 1.3.1.21
   H+ + NADPH + 7-dehydrodesmosterol <-> NADP+ + desmosterol; 3beta-cholesta-5,24-dien-3-ol  (cytosol)

157. Cholesterol:NADP+ Delta24-Oxidoreductase (HMR_1526)
   H+ + NADPH + desmosterol; 3beta-cholesta-5,24-dien-3-ol -> NADP+ + chsterol c  (cytosol)
   Genes: Dhcr24

158. 3Beta-Hydroxysteroid-4Alpha-Carboxylate 3-Dehydrogenase (Decarboxylating) (HMR_1496)
   NAD+ + 4alpha-methylzymosterol-4-carboxylate -> H+ + NADH + co2 + 3-keto-4-methylzymosterol  (cytosol)
   Genes: Nsdhl

159. Cytochrome P450 Lanosterol 14-Alpha-Demethylase (NADP) (LNS14DM)
   2 H+ + 3 o2 + 3 NADPH + lanosterol -> 4 h2o + formate + 3 NADP+ + 4,4-dimethyl-5alpha-cholesta-8,14,24-trien-3beta-ol  (cytosol)
   Genes: LOC100762189

160. RE2407C
   H+ + NADPH + lanosterol <-> NADP+ + 24,25-dihydrolanosterol  (cytosol)

161. Sterol 14Alpha-Demethylase (HMR_1536)
   H+ + o2 + NADPH + 24,25-dihydrolanosterol -> h2o + NADP+ + 4,4-dimethyl-14alpha-hydroxymethyl-5alpha-cholest-8-en-3beta-ol  (cytosol)
   Genes: LOC100762189

162. Sterol 14Alpha-Demethylase (HMR_1538)
   H+ + o2 + NADPH + 4,4-dimethyl-14alpha-hydroxymethyl-5alpha-cholest-8-en-3beta-ol -> 2 h2o + NADP+ + 4,4-dimethyl-14alpha-formyl-5alpha-cholest-8-en-3beta-ol  (cytosol)
   Genes: LOC100762189

163. Sterol 14Alpha-Demethylase (HMR_1539)
   o2 + NADPH + 4,4-dimethyl-14alpha-formyl-5alpha-cholest-8-en-3beta-ol -> h2o + formate + NADP+ + 4,4-dimethyl-5alpha-cholesta-8,14-dien-3beta-ol  (cytosol)
   Genes: LOC100762189

164. Delta14-Sterol Reductase (HMR_1540)
   H+ + NADPH + 4,4-dimethyl-5alpha-cholesta-8,14-dien-3beta-ol -> NADP+ + 4,4-dimethylcholesta-8(9)-en-3beta-ol  (cytosol)
   Genes: Lbr or Tm7sf2

165. Methylsterol Monooxygenase (HMR_1543)
   H+ + o2 + NADPH + 4,4-dimethylcholesta-8(9)-en-3beta-ol -> h2o + NADP+ + 4'-hydroxymethyl-4'-methyl-5'-cholesta-8-en-3'-ol  (cytosol)
   Genes: Msmo1 or Faxdc2

166. Methylsterol Monooxygenase (HMR_1544)
   H+ + o2 + NADPH + 4'-hydroxymethyl-4'-methyl-5'-cholesta-8-en-3'-ol -> 2 h2o + NADP+ + 4'-formyl-4'-methyl-5'-cholesta-8-en-3'-ol  (cytosol)
   Genes: Msmo1 or Faxdc2

167. Methylsterol Monooxygenase (HMR_1545)
   H+ + o2 + NADPH + 4'-formyl-4'-methyl-5'-cholesta-8-en-3'-ol -> h2o + NADP+ + 4'-carboxy-4'-methyl-5'-cholesta-8-en-3'-ol  (cytosol)
   Genes: Msmo1 or Faxdc2

168. 3Beta-Hydroxysteroid-4Alpha-Carboxylate 3-Dehydrogenase (Decarboxylating) (HMR_1546)
   NADP+ + 4'-carboxy-4'-methyl-5'-cholesta-8-en-3'-ol -> H+ + co2 + NADPH + 4'-methyl-5'-cholesta-8-en-3-one  (cytosol)
   Genes: Nsdhl

169. 3Beta-Hydroxysteroid 3-Dehydrogenase (HMR_1547)
   H+ + NADPH + 4'-methyl-5'-cholesta-8-en-3-one -> NADP+ + 4'-methyl-cholesta-8-enol  (cytosol)
   Genes: Hsd17b7

170. Methylsterol Monooxygenase (HMR_1548)
   H+ + o2 + NADPH + 4'-methyl-cholesta-8-enol -> h2o + NADP+ + 4alpha-hydroxymethyl-5alpha-cholesta-8-en-3beta-ol  (cytosol)
   Genes: Msmo1 or Faxdc2

171. Methylsterol Monooxygenase (HMR_1549)
   H+ + o2 + NADPH + 4alpha-hydroxymethyl-5alpha-cholesta-8-en-3beta-ol -> 2 h2o + NADP+ + 4alpha-formyl-5alpha-cholesta-8-en-3beta-ol  (cytosol)
   Genes: Msmo1 or Faxdc2

172. Methylsterol Monooxygenase (HMR_1550)
   H+ + o2 + NADPH + 4alpha-formyl-5alpha-cholesta-8-en-3beta-ol -> h2o + NADP+ + 4'-carboxy-5'-cholesta-8-en-3'-ol  (cytosol)
   Genes: Msmo1 or Faxdc2

173. 3Beta-Hydroxysteroid-4Alpha-Carboxylate 3-Dehydrogenase (Decarboxylating) (HMR_1551)
   NADP+ + 4'-carboxy-5'-cholesta-8-en-3'-ol -> H+ + co2 + NADPH + 5alpha-cholest-8-en-3-one  (cytosol)
   Genes: Nsdhl

174. 3Beta-Hydroxysteroid 3-Dehydrogenase (HMR_1552)
   H+ + NADPH + 5alpha-cholest-8-en-3-one -> NADP+ + 5alpha-cholest-8-en-3beta-ol  (cytosol)
   Genes: Hsd17b7

175. RE3136 (RE3136C)
   5alpha-cholest-8-en-3beta-ol <-> 5alpha-cholest-7-en-3beta-ol  (cytosol)
   Genes: Ebp

176. HMR 1557 (HMR_1557)
   H+ + NADH + o2 + 5alpha-cholest-7-en-3beta-ol -> 2 h2o + NAD+ + cholesta-5,7-dien-3beta-ol  (cytosol)
   Genes: Sc5d

177. Lecithin-cholesterol acyltransferase (LCAT_POOL)
   chsterol c + phosphatidylcholine -> lysophosphatidylcholine + cholesterol ester  (extracellular space)
   Genes: Lcat

178. 4, 4-Dimethyl-5A-Cholesta-8, 24-Dien-3B-Ol:NADP+ D14-Oxidoreductase (r0780)
   NADP+ + 4 4 dimethylzymosterol c29h48o <-> H+ + NADPH + 4 4 dimethylcholesta 8 14 24 trienol c29h46o  (endoplasmic reticulum)
   Genes: Tm7sf2

179. Squalene synthase (SQLSr), EC 2.5.1.21
   H+ + NADPH + 2 farnesyl diphosphate -> NADP+ + 2 diphosphate + squalene c30h50  (endoplasmic reticulum)
   Genes: Fdft1

180. Presqualene Diphosphate:Farnesyl-Diphosphate Farnesyltransferase (r0575)
   H+ + NADPH + presqualene diphosphate <-> NADP+ + diphosphate + squalene c30h50  (endoplasmic reticulum)
   Genes: Fdft1

181. Squalene epoxidase, endoplasmic reticular (NADP) (SQLEr), EC 1.14.13.132, 1.14.14.17, 1.14.99.7
   o2 + H+ + NADPH + squalene c30h50 -> h2o + NADP+ + s squalene 2 3 epoxide c30h50o  (endoplasmic reticulum)
   Genes: Sqle

182. lanosterol synthase (LNSTLSr), EC 5.4.99.7
   s squalene 2 3 epoxide c30h50o -> lanosterol c30h50o  (endoplasmic reticulum)
   Genes: Lss

183. cytochrome P450 lanosterol 14-alpha-demethylase (LNS14DMr)
   3 o2 + 2 H+ + 3 NADPH + lanosterol c30h50o -> 4 h2o + 3 NADP+ + 4 4 dimethylcholesta 8 14 24 trienol c29h46o + formate  (endoplasmic reticulum)
   Genes: LOC100762189

184. Hydrolysis of 1-Gamma-Linolenoyl-Cholesterol, Cholesterol-Ester (18:3, Delta 6, 9, 12) (XOLEST183CEH)
   h2o + 1-gamma-linolenoyl-cholesterol, cholesterol-ester (18:3, delta 6, 9, 12) -> chsterol c + H+ + gamma-linolenic acid  (lysosome)
   Genes: Lipa or Cel

185. Steryl-Ester Acylhydrolase (XOLEST205CEH)
   h2o + 1-timnodnoyl-cholesterol, cholesterol-ester (20:5, delta 5,8,11,14,17) -> chsterol c + H+ + 5,8,11,14,17-eicosapentenoic acid  (lysosome)
   Genes: Lipa or Cel

186. Steryl-Ester Acylhydrolase (XOLEST226CEH)
   h2o + cholesteryl docosahexanoate, cholesterol-ester (22:6, delta 4,7,10,13,16,19) -> chsterol c + H+ + cervonic acid, c22:6 n-3  (lysosome)
   Genes: Lipa or Cel

187. Farnesyl-diphosphate farnesyltransferase (r0170)
   2 farnesyl diphosphate -> presqualene diphosphate + diphosphate  (endoplasmic reticulum)
   Genes: Fdft1

188. Hydroxymethylglutaryl CoA synthase (ir) (HMGCOASim)
   h2o + acetyl-coa + acetoacetyl-coa -> CoA + H+ + hydroxymethylglutaryl coa c27h39n7o20p3s  (mitochondrion)
   Genes: Hmgcs2

189. hydroxymethylglutaryl-CoA lyase (HMGLm), EC 4.1.3.4
   hydroxymethylglutaryl coa c27h39n7o20p3s -> acetyl-coa + acetoacetate  (mitochondrion)
   Genes: Hmgcl

190. acetoacetyl-CoA synthetase (r0321), EC 6.2.1.16
   CoA + atp c10h12n5o13p3 + acetoacetate -> amp c10h12n5o7p + diphosphate + acetoacetyl-coa  (mitochondrion)
   Genes: Aacs

Genes: Acat1, Nsdhl, LOC100768776, Hsd17b7, Msmo1, Faxdc2, Soat1, Soat2, Dhcr24, Cyp7a1, Dhcr7, Ggps1, Fdps, Mvd, Ebp, Hmgcr, Hmgcs1, Hmgcs2, Hmgcl, Fdft1, Sqle, Lss, LOC100762189, Lbr, Tm7sf2, Sc5d, Lipa, Cel, Idi1, Idi2, Lcat, Mvk, Pmvk, Aacs